Nucleotide Salvage Pathway in Saccharomyces cerevisiae S288C
Subsystem of Results_151012_glucose_0.25_iMM904_NADcorrected_1127_FTHFLm_YPD_g_m_n_c (tlawrence3/Tasmanian-Devil), a genome-scale metabolic model of Saccharomyces cerevisiae S288C. It holds 55 reactions and 27 genes.
The model file names no subsystems; reactions are grouped by the subsystem or pathway that their identifiers have in BiGG, VMH, KEGG or MetaCyc, so a group may be only a fragment of its pathway.

reaction | equation | compartment | EC | gene rule | PMID
Adentylate kinase (ITP) | ITP <=> IDP | cytosol | - | ADK1 | -
Adenylate cyclase | AMP => cAMP | cytosol | 4.6.1.1 | CYR1 | -
3',5'-cyclic-nucleotide phosphodiesterase | cAMP => AMP | cytosol | 3.1.4.17, 3.1.4.53 | PDE2 or PDE1 | -
AMP nucleosidase | AMP => Adenine + alpha D Ribose 5 phosphate | cytosol | 3.2.2.4 | AMD1 or YBR284W or YJL070C | -
Adenine deaminase | Adenine => Hypoxanthine | cytosol | 3.5.4.2 | AAH1 | -
Hypoxanthine phosphoribosyltransferase (Hypoxanthine) | Hypoxanthine + 5 Phospho alpha D ribose 1 diphosphate => IMP | cytosol | 2.4.2.8 | HPT1 | -
5'-nucleotidase (IMP) | IMP => Inosine | cytosol | 3.1.3.5, 3.1.3.99 | ISN1 | -
Insosine kinase | Inosine => IMP | cytosol | 2.7.1.73 | - | -
Purine-nucleoside phosphorylase (Inosine) | Inosine <=> Hypoxanthine + alpha D Ribose 1 phosphate | cytosol | 2.4.2.1, 2.4.2.15 | PNP1 | -
Purine-nucleoside phosphorylase (Deoxyinosine) | Deoxyinosine <=> 2 Deoxy D ribose 1 phosphate + Hypoxanthine | cytosol | 2.4.2.1, 2.4.2.4 | PNP1 | -
Deoxyuridine phosphorylase | Deoxyuridine <=> 2 Deoxy D ribose 1 phosphate + Uracil | cytosol | 2.4.2.1, 2.4.2.2, 2.4.2.3 | PNP1 | -
Purine-nucleoside phosphorylase (Deoxyadenosine) | Deoxyadenosine <=> 2 Deoxy D ribose 1 phosphate + Adenine | cytosol | 2.4.2.1 | PNP1 | -
Purine-nucleoside phosphorylase (Deoxyguanosine) | Deoxyguanosine <=> 2 Deoxy D ribose 1 phosphate + Guanine | cytosol | 2.4.2.1, 2.4.2.4 | PNP1 | -
Thymidine phosphorylase | Thymidine <=> 2 Deoxy D ribose 1 phosphate + Thymine | cytosol | 2.4.2.2, 2.4.2.4 | PNP1 | -
Guanine deaminase | Guanine => Xanthine | cytosol | 3.5.4.3 | GUD1 | -
Purine-nucleoside phosphorylase (Xanthosine) | Xanthosine <=> alpha D Ribose 1 phosphate + Xanthine | cytosol | 2.4.2.-, 2.4.2.1 | PNP1 | -
Purine-nucleoside phosphorylase (Adenosine) | Adenosine <=> Adenine + alpha D Ribose 1 phosphate | cytosol | 2.4.2.1 | PNP1 | -
Adenine phosphoribosyltransferase | Adenine + 5 Phospho alpha D ribose 1 diphosphate => AMP | cytosol | 2.4.2.7, 2.4.2.8 | APT1 or APT2 | -
Purine-nucleoside phosphorylase (Guanosine) | Guanosine <=> Guanine + alpha D Ribose 1 phosphate | cytosol | 2.4.2.1, 2.4.2.15 | PNP1 | -
Guanine phosphoribosyltransferase | Guanine + 5 Phospho alpha D ribose 1 diphosphate => GMP | cytosol | 2.4.2.22, 2.4.2.7, 2.4.2.8 | HPT1 | -
5'-nucleotidase (dGMP) | GMP => Deoxyguanosine | cytosol | 3.1.3.5, 3.1.3.89 | - | -
5'-nucleotidase (GMP) | GMP => Guanosine | cytosol | 3.1.3.5 | - | -
Guanosine kinase | Guanosine => GMP | cytosol | 2.7.1.73 | - | -
Pyrimidine-nucleoside phosphorylase (uracil) | Uridine <=> alpha D Ribose 1 phosphate + Uracil | cytosol | 2.4.2.2, 2.4.2.3 | - | -
Uracil phosphoribosyltransferase | 5 Phospho alpha D ribose 1 diphosphate + Uracil => UMP | cytosol | 2.4.2.9 | FUR1 | -
5'-nucleotidase (dUMP) | UMP => Deoxyuridine | cytosol | 3.1.3.5, 3.1.3.89 | - | -
Deoxyuridine kinase (ATP:Deoxyuridine) | Deoxyuridine => UMP | cytosol | 2.7.1.145, 2.7.1.21 | - | -
5'-nucleotidase (UMP) | UMP => Uridine | cytosol | 3.1.3.5 | SDT1 | -
Uridine kinase  ATPUridine | Uridine => UMP | cytosol | 2.7.1.213, 2.7.1.48 | URK1 | -
Thymidylate synthase | 5 10 Methylenetetrahydrofolate + UMP => 7 8 Dihydrofolate + dTMP | cytosol | 2.1.1.45 | CDC21 | -
5'-nucleotidase (dTMP) | dTMP => Thymidine | cytosol | 3.1.3.35, 3.1.3.5, 3.1.3.89 | - | -
Thymidine kinase (ATP:thymidine) | Thymidine => dTMP | cytosol | 2.7.1.145, 2.7.1.21 | - | -
Uridine kinase (GTP:Uridine) | Uridine => UMP | cytosol | 2.7.1.48 | URK1 | -
Xanthine phosphoribosyltransferase | 5 Phospho alpha D ribose 1 diphosphate + Xanthine => Xanthosine 5 phosphate | cytosol | 2.4.2.22, 2.4.2.8 | XPT1 | -
5'-nucleotidase (XMP) | Xanthosine 5 phosphate => Xanthosine | cytosol | 3.1.3.5 | - | -
CMP nucleosidase | CMP => Cytosine + alpha D Ribose 5 phosphate | cytosol | 3.2.2.10 | - | -
Cytosine deaminase | Cytosine => Uracil | cytosol | 3.5.4.1 | FCY1 | -
5'-nucleotidase (dCMP) | CMP => Deoxycytidine | cytosol | 3.1.3.5, 3.1.3.89 | - | -
Deoxycytidine deaminase | Deoxycytidine => Deoxyuridine | cytosol | 3.5.4.5 | CDD1 | -
5'-nucleotidase (CMP) | CMP => Cytidine | cytosol | 3.1.3.5, 3.1.3.91 | SDT1 | -
Cytidine deaminase | Cytidine => Uridine | cytosol | 3.5.4.5 | CDD1 | -
Cytidine kinase (GTP) | Cytidine => CMP | cytosol | 2.7.1.213, 2.7.1.48 | URK1 | -
5'-nucleotidase (dAMP) | AMP => Deoxyadenosine | cytosol | 3.1.3.5, 3.1.3.89 | - | -
Deoxyadenosine deaminase | Deoxyadenosine => Deoxyinosine | cytosol | 3.5.4.4 | AAH1 | -
5'-nucleotidase (AMP) | AMP => Adenosine | cytosol | 3.1.3.5 | - | -
Adenosine deaminase | Adenosine => Inosine | cytosol | 3.5.4.4 | AAH1 | -
Adenosine kinase | Adenosine => AMP | cytosol | 2.7.1.20, 2.7.1.74 | ADO1 | -
Ribonucleoside-diphosphate reductase (ADP) | Reduced_thioredoxin => Oxidized_thioredoxin | cytosol | 1.17.4.1 | ((RNR3 and RNR2) and TRX1) or ((RNR3 and RNR2) and TRX2) or ((RNR1 and RNR2) and TRX1) or ((RNR1 and RNR2) and TRX2) | -
Ribonucleoside-diphosphate reductase (GDP) | Reduced_thioredoxin => Oxidized_thioredoxin | cytosol | 1.17.4.1 | ((RNR1 and RNR2) and TRX1) or ((RNR1 and RNR2) and TRX2) | -
Ribonucleoside-diphosphate reductase (CDP) | Reduced_thioredoxin => Oxidized_thioredoxin | cytosol | 1.17.4.1 | ((RNR1 and RNR2) and TRX1) or ((RNR1 and RNR2) and TRX2) | -
Ribonucleoside-diphosphate reductase (UDP) | Reduced_thioredoxin => Oxidized_thioredoxin | cytosol | 1.17.4.1 | ((RNR1 and RNR2) and TRX1) or ((RNR1 and RNR2) and TRX2) | -
Ribonucleoside triphosphate reductase  ATP | Reduced_thioredoxin => Oxidized_thioredoxin | cytosol | 1.17.4.2 | TRX1 or TRX2 | -
Ribonucleoside triphosphate reductase  GTP | Reduced_thioredoxin => Oxidized_thioredoxin | cytosol | 1.17.4.2 | TRX1 or TRX2 | -
Ribonucleoside triphosphate reductase  CTP | Reduced_thioredoxin => Oxidized_thioredoxin | cytosol | 1.17.4.2 | TRX2 or TRX1 | -
Ribonucleoside triphosphate reductase  UTP | Reduced_thioredoxin => Oxidized_thioredoxin | cytosol | 1.17.4.2 | TRX1 or TRX2 | -

Genes: AAH1, ADK1, CYR1, ADO1, APT1, APT2, AMD1, YBR284W, YJL070C, FCY1, CDD1, URK1, PNP1, GUD1, HPT1, ISN1, SDT1, PDE2, PDE1, RNR3, RNR2, TRX1, TRX2, RNR1, CDC21, FUR1, XPT1